SRR22360819_bin.12 (ParkinsonLab/Chicken_microbiome): adenosine deoxyribonucleotides de novo biosynthesis II
Organism: an organism or community that the file does not name
4 reactions and 1 gene.

reaction | equation | compartment | EC | gene rule | PMID
Anaerobic Adenosine desoxribonucleotide-triphosphate reductase | H+ + ATP + Formate → CO2 + H2O + dATP | cytosol | 1.1.98.6 | k141_176236_8553_6436 | -
Anaerobic Cytosine desoxribonucleotide-triphosphate reductase | H+ + CTP + Formate → CO2 + H2O + dCTP | cytosol | 1.1.98.6 | k141_176236_8553_6436 | -
Anaerobic Guanine desoxribonucleotide-triphosphate reductase | H+ + Formate + GTP → CO2 + H2O + dGTP | cytosol | 1.1.98.6 | k141_176236_8553_6436 | -
Anaerobic Uridine desoxribonucleotide-triphosphate reductase | H+ + UTP + Formate → CO2 + H2O + dUTP | cytosol | 1.1.98.6 | k141_176236_8553_6436 | -